One subsystem of Lactobacillus reuteri strain KLR3005 (Tjmoutinho/Lactobacillus), a genome-scale metabolic model of Limosilactobacillus reuteri: 4 reactions and 6 genes.
The model file names no subsystems; reactions are grouped by the subsystem or pathway that their identifiers have in BiGG, VMH, KEGG or MetaCyc, so a group may be only a fragment of its pathway.

- H2O + Cys-Gly ⇌ Glycine + L-Cysteine in the cytosol. L-cysteinylglycine dipeptidase (EC 3.4.11.1, 3.4.11.2, 3.4.11.23), encoded by 1598_._302_._peg_._689 or 1598_._302_._peg_._1774.
- ATP + L-Glutamate + L-Cysteine → ADP + Phosphate + H+ + gamma-Glutamylcysteine in the cytosol. L-Glutamate:L-cysteine gamma-ligase (ADP-forming) (EC 6.3.2.2), encoded by 1598_._302_._peg_._1123 or 1598_._302_._peg_._1124 or 1598_._302_._peg_._679.
- 2 GSH + H2S2O3 ⇌ H+ + Sulfite + Oxidized glutathione + H2S in the cytosol. Thiosulfate:thiol sulfurtransferase (EC 2.8.1.3), encoded by 1598_._302_._peg_._1949.
- NADPH + H+ + Oxidized glutathione → NADP + 2 GSH in the cytosol. glutathione:NADP+ oxidoreductase (EC 1.6.4.2, 1.8.1.7), no gene assigned.

Subsystem: Glutathione metabolism